One subsystem of Path2Models BMID000000140400, a genome-scale metabolic model of Eubacterium limosum (strain KIST612): 4 reactions and 7 genes.
The model assigns no subsystems; reactions are grouped by the KEGG pathway of their KEGG reaction, so a group may be only a fragment of its pathway. Arrows are two-way because the pipeline did not curate directions.

reaction | equation | compartment | EC | gene rule | PMID
Acetyl-CoA:acetyl-CoA C-acetyltransferase | CoA + acetoacetyl-CoA(4-) <-> 2 acetyl-CoA(4-) | intracellular | 2.3.1.16, 2.3.1.9 | ELI_0537 | -
Butanoyl-CoA:(acceptor) 2,3-oxidoreductase | H(+) + NADH(2-) + crotonoyl-CoA(4-) <-> butanoyl-CoA + NAD(+) | intracellular | 1.3.1.44, 1.3.8.1, 1.3.99.2 | ELI_0540 | -
(S)-3-Hydroxybutanoyl-CoA:NAD+ oxidoreductase | H(+) + NADH(2-) + acetoacetyl-CoA(4-) <-> (S)-3-hydroxybutanoyl-CoA(4-) + NAD(+) | intracellular | 1.1.1.157, 1.1.1.211, 1.1.1.35 | ELI_0539 | -
(S)-3-Hydroxybutanoyl-CoA hydro-lyase | H2O + crotonoyl-CoA(4-) <-> (S)-3-hydroxybutanoyl-CoA(4-) | intracellular | 4.2.1.-, 4.2.1.116, 4.2.1.17, 4.2.1.55 | ELI_0538 or ELI_3773 or MetaCyc_GH0C_537_MONOMER or MetaCyc_GH0C_3836_MONOMER | -

Subsystem: Lysine degradation